Pathway: Cyanoamino acid metabolism - Legionella pneumophila subsp. pneumophila Lorraine (serogroup 1)
KEGG pathway lpo00460
Organism: Legionella pneumophila subsp. pneumophila Lorraine (serogroup 1) (Prokaryotes > Bacteria > other Gammaproteobacteria > Legionella)
Projected from a reference pathway through KEGG orthologs, so not all of it need apply to this organism.
Class: Metabolism > Metabolism of other amino acids

Reactions:
- L-Asparagine => L-Aspartate. L-Asparagine + H2O <=> L-Aspartate + Ammonia (R00485, EC 3.5.1.1). Catalysed by L-asparaginase: asg (LPO_3178).
- 3-Cyano-L-alanine => gamma-Glutamyl-beta-cyanoalanine. 3-Cyano-L-alanine + L-Glutamate <=> gamma-Glutamyl-beta-cyanoalanine + H2O (R03970, EC 2.3.2.2). Catalysed by gamma-glutamyltranspeptidase / glutathione hydrolase: LPO_0622.
- 3-Aminopropiononitrile => gamma-Glutamyl-beta-aminopropiononitrile. 3-Aminopropiononitrile + L-Glutamate <=> gamma-Glutamyl-beta-aminopropiononitrile + H2O (R03971, EC 2.3.2.2). Catalysed by gamma-glutamyltranspeptidase / glutathione hydrolase: LPO_0622.
- Glycine <=> L-Serine. 5,10-Methylenetetrahydrofolate + Glycine + H2O <=> Tetrahydrofolate + L-Serine (R00945, EC 2.1.2.1). Catalysed by glycine hydroxymethyltransferase: glyA (LPO_0806).
